Cardiolipin Biosynthesis CL(18:0/22:6(4Z,7Z,10Z,13Z,16Z,19Z)/22:5(4Z,7Z,10Z,13Z,16Z)/14:0) (SMP0651646)

Organism: Rattus norvegicus
Category: Metabolite Pathway / Metabolic

Description:
Cardiolipin (CL) is an important component of the inner mitochondrial membrane where it constitutes about 20% of the total lipid composition. It is essential for the optimal function of numerous enzymes that are involved in mitochondrial energy metabolism (Wikipedia). Cardiolipin biosynthesis occurs mainly in the mitochondria, but there also exists an alternative synthesis route for CDP-diacylglycerol that takes place in the endoplasmic reticulum. This second route may supplement this pathway. All membrane-localized enzymes are coloured dark green in the image. First, dihydroxyacetone phosphate (or glycerone phosphate) from glycolysis is used by the cytosolic enzyme glycerol-3-phosphate dehydrogenase [NAD(+)] to synthesize sn-glycerol 3-phosphate. Second, the mitochondrial outer membrane enzyme glycerol-3-phosphate acyltransferase esterifies an acyl-group to the sn-1 position of sn-glycerol 3-phosphate to form 1-acyl-sn-glycerol 3-phosphate (lysophosphatidic acid or LPA). Third, the enzyme 1-acyl-sn-glycerol-3-phosphate acyltransferase converts LPA into phosphatidic acid (PA or 1,2-diacyl-sn-glycerol 3-phosphate) by esterifying an acyl-group to the sn-2 position of the glycerol backbone. PA is then transferred to the inner mitochondrial membrane to continue cardiolipin synthesis. Fourth, magnesium-dependent phosphatidate cytidylyltransferase catalyzes the conversion of PA into CDP-diacylglycerol. Fifth, CDP-diacylglycerol--glycerol-3-phosphate 3-phosphatidyltransferase synthesizes phosphatidylglycerophosphate (PGP). Sixth, phosphatidylglycerophosphatase and protein-tyrosine phosphatase dephosphorylates PGP to form phosphatidylglycerol (PG). Last, cardiolipin synthase catalyzes the synthesis of cardiolipin by transferring a phosphatidyl group from a second CDP-diacylglycerol to PG. It requires a divalent metal cation cofactor.

References:
PMID 15057822, PMID 22673903, PMID 15489334, PMID 15632090